One subsystem of iJNP4SB_ME (SBGlab/PET2PHA), a genome-scale metabolic model of Pseudomonas putida KT2440: 6 reactions and 7 genes.

- 0.5 O2 + Nicotinate → 6_Hydroxynicotinate in the cytosol. Nicotinic acid 6 Hydroxylase, encoded by PP_3947 and PP_3948.
- 2 H + O2 + Nicotinamide adenine dinucleotide reduced + 6_Hydroxynicotinate → H2O + CO2 + NAD+ + 2 5 Dihydroxypyridine in the cytosol. 6 hydroxynicotinic acid monooxygenase (EC 1.14.13.114), encoded by PP_3944.
- O2 + 2 5 Dihydroxypyridine → H + N Formyl maleamic acid in the cytosol. 2 5 dihydroxypyridine dioxygenase (EC 1.13.11.9), encoded by PP_3945.
- H2O + N Formyl maleamic acid → H + Formate + Maleamate in the cytosol. N Formyl maleate deformylase (EC 3.5.1.106), encoded by PP_3943.
- H2O + Maleamate → Ammonium + Maleate in the cytosol. Pyrazinamidase (EC 3.5.1.107), encoded by PP_3941.
- Maleate ⇌ Fumarate in the cytosol. Maleate cis trans isomerase (EC 5.2.1.1), encoded by PP_3942.

Genes: PP_3944, PP_3942, PP_3947, PP_3948, PP_3943, PP_3945, PP_3941

Subsystem: Aromatic Compounds Degradation Nicotinic acid pathway